One subsystem of Bacteroides sp. 3_1_19 (cgj-tang/MAMBO_MCMC_run), a genome-scale metabolic model of Bacteroides sp.: 4 reactions and 9 genes.
The model file names no subsystems; reactions are grouped by the subsystem or pathway that their identifiers have in BiGG, VMH, KEGG or MetaCyc, so a group may be only a fragment of its pathway.

reaction | equation | compartment | EC | gene rule | PMID
acetyl-CoA carboxylase | Acetyl-CoA + ATP + Bicarbonate => ADP + proton + Malonyl-CoA + hydrogenphosphate | cytosol | 6.4.1.2 | 0000000.0.peg.285 [g27] or 0000000.0.peg.3118 [g28] or 0000000.0.peg.3914 [g29] | -
Malonyl-CoA-ACP transacylase | acyl carrier protein + Malonyl-CoA <=> Coenzyme A + Malonyl-[acyl-carrier protein] | cytosol | 2.3.1.85 | 0000000.0.peg.1142 [g7] | -
beta-ketoacyl-ACP synthase | Acetyl-ACP + proton + Malonyl-[acyl-carrier protein] => acyl carrier protein + Acetoacetyl-ACP + carbon dioxide | cytosol | 2.3.1.41 | (0000000.0.peg.1906 [g14] and 0000000.0.peg.3994 [g15]) or (0000000.0.peg.2629 [g16] and 0000000.0.peg.3994 [g15]) or (0000000.0.peg.3994 [g15] and 0000000.0.peg.510 [g17]) or (0000000.0.peg.3994 [g15] and 0000000.0.peg.525 [g18]) | -
Acetyl-CoA ACP transacylase | acyl carrier protein + Acetyl-CoA <=> Acetyl-ACP + Coenzyme A | cytosol | 2.3.1.38 | (0000000.0.peg.1906 [g14] and 0000000.0.peg.3994 [g15]) or (0000000.0.peg.2629 [g16] and 0000000.0.peg.3994 [g15]) or (0000000.0.peg.3994 [g15] and 0000000.0.peg.510 [g17]) or (0000000.0.peg.3994 [g15] and 0000000.0.peg.525 [g18]) | -

Subsystem: Membrane Lipid Metabolism